Aflatoxin biosynthesis in Streptococcus parasanguinis FW213
Subsystem of Path2Models BMID000000142549, a genome-scale metabolic model of Streptococcus parasanguinis FW213. It holds 1 reaction and 4 genes.
The model assigns no subsystems; reactions are grouped by the KEGG pathway of their KEGG reaction, so a group may be only a fragment of its pathway. Arrows are two-way because the pipeline did not curate directions.

reaction | equation | compartment | EC | gene rule | PMID
Acetyl-CoA:carbon-dioxide ligase (ADP-forming) | H(+) + malonyl-CoA(5-) + ADP + phosphate ⇌ acetyl-CoA(4-) + ATP + bicarbonate | intracellular | 6.4.1.2 | Spaf_0159 or Spaf_0161 or Spaf_0162 or Spaf_0163 | -